Path2Models BMID000000142415: Pyrimidine metabolism
Organism: Brachyspira pilosicoli B2904
42 reactions and 38 genes.
The model assigns no subsystems; reactions are grouped by the KEGG pathway of their KEGG reaction, so a group may be only a fragment of its pathway. Arrows are two-way because the pipeline did not curate directions.

reaction | equation | compartment | EC | gene rule | PMID
MNXR56029_i: ATP:UMP phosphotransferase | UDP + ADP <=> ATP + UMP(2-) | intracellular | 2.7.4.14, 2.7.4.22, 2.7.4.25, 2.7.4.4 | B2904_orf793 or B2904_orf1160 | -
MNXR56037_i: UMP:diphosphate phospho-alpha-D-ribosyltransferase | uracil + 5-phosphoribosyl diphosphate <=> diphosphate(3-) + UMP(2-) | intracellular | 2.4.2.9 | B2904_orf2326 | -
MNXR59158_i: UTP:RNA uridylyltransferase | diphosphate(3-) + A 3'-phosphopolynucleotide <=> UTP (3-) + A 3'-phosphopolynucleotide | intracellular | 2.7.7.48, 2.7.7.52, 2.7.7.6 | B2904_orf2411 or B2904_orf2412 or B2904_orf358 | -
MNXR59153_i: polyribonucleotide:phosphate uridylyltransferase | UDP + A 3'-phosphopolynucleotide <=> A 3'-phosphopolynucleotide + phosphate | intracellular | 2.7.7.8 | B2904_orf2343 | -
MNXR59157_i: CTP:RNA cytidylyltransferase (DNA-directed) | A 3'-phosphopolynucleotide + CTP(3-) <=> diphosphate(3-) + A 3'-phosphopolynucleotide | intracellular | 2.7.7.48, 2.7.7.6 | B2904_orf2411 or B2904_orf2412 or B2904_orf358 | -
MNXR59155_i: polyribonucleotide:phosphate cytidylyltransferase | CDP + A 3'-phosphopolynucleotide <=> A 3'-phosphopolynucleotide + phosphate | intracellular | 2.7.7.8 | B2904_orf2343 | -
MNXR14584_i: Deoxycytidine triphosphate:DNA deoxynucleotidyltransferase (DNA-directed) | diphosphate(3-) + DNA <=> dCTP(3-) + DNA | intracellular | 2.7.7.7 | B2904_orf1052 or B2904_orf1233 or B2904_orf1891 or B2904_orf2231 or B2904_orf362 | -
MNXR1475_i: dCTP aminohydrolase | H(+) + H2O + dCTP(3-) <=> NH4(+) + dUTP(3-) | intracellular | 3.5.4.13, 3.5.4.14 | B2904_orf1843 | -
MNXR1816_i: dUTP nucleotidohydrolase | H2O + dUTP(3-) <=> H(+) + diphosphate(3-) + dUMP | intracellular | 3.6.1.19, 3.6.1.23 | B2904_orf1366 or B2904_orf1269 | -
MNXR56041_i: ATP:dUMP phosphotransferase | dUDP + ADP <=> dUMP + ATP | intracellular | 2.7.4.14, 2.7.4.22, 2.7.4.25, 2.7.4.4, 2.7.4.9, 2.7.4.- | B2904_orf1887 | -
MNXR1812_i: ATP:deoxyuridine 5'-phosphotransferase | H(+) + dUMP + ADP <=> ATP + 2'-deoxyuridine | intracellular | 2.7.1.21, 2.7.1.76 | B2904_orf2381 | -
MNXR1813_i: deoxyuridine:orthophosphate 2-deoxy-D-ribosyltransferase | 2'-deoxyuridine + phosphate <=> uracil + 2-deoxy-alpha-D-ribose 1-phosphate(2-) | intracellular | 2.4.2.1, 2.4.2.2, 2.4.2.23, 2.4.2.4 | B2904_orf1129 | -
MNXR4548_i: Uridine:phosphate alpha-D-ribosyltransferase | uridine + phosphate <=> uracil + alpha-D-ribose 1-phosphate(2-) | intracellular | 2.4.2.2, 2.4.2.3 | B2904_orf617 or B2904_orf618 | -
MNXR4547_i: Cytidine:orthophosphate alpha-D-ribosyltransferase | cytidine + phosphate <=> alpha-D-ribose 1-phosphate(2-) + cytosine | intracellular | 2.4.2.2 | B2904_orf2394 | -
MNXR57736_i: Cytidine ribohydrolase | H2O + cytidine <=> beta-D-ribose + cytosine | intracellular | 3.2.2.1, 3.2.2.3, 3.2.2.8 | B2904_orf2394 | -
MNXR56054_i: uracil hydro-lyase (adding D-ribose 5-phosphate;pseudouridine-5'-phosphate-forming) | H2O + pseudouridine 5'-phosphate(2-) <=> uracil + D-ribose 5-phosphate | intracellular | 3.2.-.-, 4.2.1.70 | B2904_orf1711 | -
MNXR5095_i: 5,10-Methylenetetrahydrofolate:dUMP C-methyltransferase | (6R)-5,10-methylenetetrahydrofolate + dUMP <=> dTMP + dihydrofolate(2-) | intracellular | 2.1.1.45 | B2904_orf1122 | -
MNXR55303_i: ATP:dTMP phosphotransferase | dTDP + ADP <=> dTMP + ATP | intracellular | 2.7.4.12, 2.7.4.9 | B2904_orf1887 | -
MNXR5091_i: ATP:thymidine 5'-phosphotransferase | H(+) + dTMP + ADP <=> ATP + thymidine | intracellular | 2.7.1.21 | B2904_orf2381 | -
MNXR14585_i: deoxythymidine triphosphate:DNA deoxynucleotidyltransferase (DNA-directed) | diphosphate(3-) + DNA <=> dTTP(3-) + DNA | intracellular | 2.7.7.7 | B2904_orf1052 or B2904_orf1233 or B2904_orf1891 or B2904_orf2231 or B2904_orf362 | -
MNXR3903_i: Uridine triphosphate pyrophosphohydrolase | H(+) + diphosphate(3-) + UMP(2-) <=> UTP (3-) + H2O | intracellular | 3.1.3.31, 3.1.4.1, 3.6.1.19, 3.6.1.23, 3.6.1.8, 3.6.1.9 | B2904_orf1269 | -
MNXR1476_i: CTP aminohydrolase | H(+) + H2O + CTP(3-) <=> UTP (3-) + NH4(+) | intracellular | 3.5.4.13 | B2904_orf1843 | -
MNXR1317_i: UTP:ammonia ligase (ADP-forming) | 2 H(+) + CTP(3-) + ADP + phosphate <=> UTP (3-) + NH4(+) + ATP | intracellular | 6.3.4.2 | B2904_orf1851 | -
MNXR32700_i: UTP:L-glutamine amido-ligase (ADP-forming) | 2 H(+) + CTP(3-) + ADP + L-glutamate + phosphate <=> UTP (3-) + H2O + ATP + L-glutamine zwitterion | intracellular | 6.3.4.2 | B2904_orf1851 | -
MNXR33037_i: hydrogen-carbonate:L-glutamine amido-ligase (ADP-forming, carbamate-phosphorylating) | H2O + 2 ATP + L-glutamine zwitterion + bicarbonate <=> 2 H(+) + carbamoyl phosphate(2-) + 2 ADP + L-glutamate + phosphate | intracellular | 6.3.5.5 | B2904_orf1563 or B2904_orf1564 | -
MNXR856_i: carbamoyl-phosphate:L-aspartate carbamoyltransferase | H(+) + N-carbamoyl-L-aspartate(2-) + phosphate <=> carbamoyl phosphate(2-) + L-aspartate(1-) | intracellular | 2.1.3.2 | B2904_orf1402 | -
MNXR3967_i: orotidine-5'-phosphate carboxy-lyase (UMP-forming) | H(+) + orotidine 5'-phosphate(3-) <=> CO(2) + UMP(2-) | intracellular | 4.1.1.23 | B2904_orf274 | -
MNXR9364_i: (S)-dihydroorotate:fumarate oxidoreductase | orotate + succinate(2-) <=> (S)-dihydroorotate + fumarate(2-) | intracellular | 1.3.98.1 | B2904_orf275 | -
MNXR1576_i: (S)-dihydroorotate amidohydrolase | H2O + (S)-dihydroorotate <=> H(+) + N-carbamoyl-L-aspartate(2-) | intracellular | 3.5.2.3 | B2904_orf1403 | -
MNXR59294_i: (S)-dihydroorotate:quinone oxidoreductase | orotate + a quinol <=> a quinone + (S)-dihydroorotate | intracellular | 1.3.5.2 | B2904_orf275 | -
MNXR5700_i: (S)-dihydroorotate:NAD+ oxidoreductase | H(+) + NADH(2-) + orotate <=> (S)-dihydroorotate + NAD(+) | intracellular | 1.3.1.14, 1.3.3.2, 1.3.99.11 | B2904_orf275 | -
MNXR1580_i: 5,6-Dihydrouracil amidohydrolase | H2O + 5,6-dihydrouracil <=> H(+) + N-carbamoyl-beta-alaninate | intracellular | 3.5.2.2 | B2904_orf2111 | -
MNXR55182_i: ATP:CMP phosphotransferase | CDP + ADP <=> ATP + CMP | intracellular | 2.7.4.14, 2.7.4.25, 2.7.4.3 | B2904_orf1160 | -
MNXR55230_i: 5,6-Dihydrothymine amidohydrolase | H2O + 5,6-dihydrothymine <=> H(+) + 3-ureido-isobutyrate | intracellular | 3.5.2.2 | B2904_orf2111 | -
MNXR8046_i: ATP:pseudouridine 5'-phosphotransferase | H(+) + pseudouridine 5'-phosphate(2-) + ADP <=> ATP + pseudouridine | intracellular | 2.7.1.83 | B2904_orf760 | -
MNXR34_i: 2',3'-Cyclic UMP 3'-nucleotidohydrolase | H2O + 2',3'-cyclic UMP <=> H(+) + 3'-UMP | intracellular | 3.1.4.16 | B2904_orf1806 | -
MNXR35_i: 2',3'-Cyclic CMP 3'-nucleotidohydrolase | H2O + 2',3'-cyclic CMP <=> H(+) + 3'-CMP | intracellular | 3.1.4.16 | B2904_orf1806 | -
MNXR55892_i: 2'-Deoxyuridine 5'-diphosphate:oxidized-thioredoxin 2'-oxidoreductase | thioredoxin + UDP <=> thioredoxin disulfide + H2O + dUDP | intracellular | 1.17.4.1 | B2904_orf872 or B2904_orf874 | -
MNXR5117_i: NADPH:oxidized-thioredoxin oxidoreductase | H(+) + thioredoxin disulfide + NADPH <=> thioredoxin + NADP(+) | intracellular | 1.6.4.5, 1.8.1.9 | B2904_orf1804 or B2904_orf2208 or B2904_orf666 | -
MNXR55890_i: 2'-Deoxycytidine diphosphate:oxidized-thioredoxin 2'-oxidoreductase | thioredoxin + CDP <=> thioredoxin disulfide + H2O + dCDP | intracellular | 1.17.4.1 | B2904_orf872 or B2904_orf874 | -
MNXR55188_i: ATP:dCMP phosphotransferase | dCDP + ADP <=> dCMP(2-) + ATP | intracellular | 2.7.4.14, 2.7.4.25, 2.7.4.- | B2904_orf1160 | -
MNXR55753_i: dCDP nucleotidohydrolase | H2O + dCDP <=> H(+) + dCMP(2-) + phosphate | intracellular | 3.6.1.12, 3.6.1.15, 3.6.1.19, 3.6.1.6, 3.6.1.9 | B2904_orf1160 | -

Genes: B2904_orf872, B2904_orf874, B2904_orf793, B2904_orf1160, B2904_orf1563, B2904_orf1564, B2904_orf1402, B2904_orf1403, B2904_orf275, B2904_orf2343, B2904_orf2411, B2904_orf2412, B2904_orf358, B2904_orf1843, B2904_orf1851, B2904_orf2326, B2904_orf617, B2904_orf618, B2904_orf2111, B2904_orf2394, B2904_orf1804, B2904_orf2208, B2904_orf666, B2904_orf1052, B2904_orf1233, B2904_orf1891, B2904_orf2231, B2904_orf362, B2904_orf1366, B2904_orf1269, B2904_orf1887, B2904_orf2381, B2904_orf1129, B2904_orf1122, B2904_orf760, B2904_orf274, B2904_orf1806, B2904_orf1711